EMBL GEMs Chryseobacterium solincola DSM 22468: Lipids
Organism: Chryseobacterium solincola DSM 22468
7 reactions and 7 genes.
The model file names no subsystems; reactions are grouped by the subsystem or pathway that their identifiers have in BiGG, VMH, KEGG or MetaCyc, so a group may be only a fragment of its pathway.

1. Acetyl CoA C acyltransferase  decanoyl CoA, EC 2.3.1.16
   Acetyl-CoA + Decanoyl CoA ⇌ 3-Oxododecanoyl-CoA + CoA  (cytosol)
   Genes: WP_039345840.1

2. Acetyl CoA C acyltransferase  dodecanoyl CoA
   Acetyl-CoA + Dodecanoyl CoA n C120CoA ⇌ 3-Oxotetradecanoyl-CoA + CoA  (cytosol)
   Genes: WP_039345840.1

3. Acyl CoA dehydrogenase  2 methylbutnoyl CoA, EC 1.3.99.2
   O2 + 2 2-Methylbutanoyl-CoA → 2 H2O + 2 Trans-2-Methylbut-2-enoyl-CoA  (cytosol)
   Genes: WP_039344100.1 or WP_039344192.1

4. Acyl CoA dehydrogenase  decanoyl CoA, EC 1.1.1, 1.3.99.3
   NAD+ + Decanoyl CoA ⇌ Trans-Dec-2-enoyl-CoA + H+ + NADH  (cytosol)
   Genes: WP_039344371.1

5. Acyl CoA dehydrogenase  dodecanoyl CoA
   NAD+ + Dodecanoyl CoA n C120CoA ⇌ H+ + NADH + Trans Dodec 2 enoyl CoA  (cytosol)
   Genes: WP_039344371.1

6. 3 hydroxyacyl CoA dehydrogenase
   NAD+ + 3-Hydroxy-2-methylpropanoate → H+ + NADH + S Methylmalonate semialdehyde  (cytosol)
   Genes: WP_039344195.1

7. B-ketoacyl synthetase (n-C14:0), EC 2.3.1.41
   Acetyl-CoA + 17 H+ + 6 Malonyl-CoA + 12 NADPH → 6 CO2 + 7 CoA + 5 H2O + 12 NADP+ + Tetradecanoate (n-C14:0)  (cytosol)
   Genes: WP_039341731.1 and WP_039343727.1